Toluene degradation - Azoarcus sp. DN11
KEGG pathway azd00623
Organism: Azoarcus sp. DN11 (Prokaryotes > Bacteria > Betaproteobacteria > Azoarcus)
Projected from a reference pathway through KEGG orthologs, so not all of it need apply to this organism.
Class: Metabolism > Xenobiotics biodegradation and metabolism

[Toluene degradation, anaerobic, toluene => benzoyl-CoA (module M00418, complete in this genome)]
1. Toluene => Benzylsuccinate. Toluene + Fumarate <=> Benzylsuccinate (R05598, EC 4.1.99.11). Catalysed by benzylsuccinate synthase alpha subunit: CDA09_07530, CDA09_07535, CDA09_21890, CDA09_21895.
2. Benzylsuccinate => Benzylsuccinyl-CoA. Benzylsuccinate + Succinyl-CoA <=> Benzylsuccinyl-CoA + Succinate (R05588, EC 2.8.3.15). Catalysed by benzylsuccinate CoA-transferase BbsE subunit: CDA09_07440, CDA09_21975; benzylsuccinate CoA-transferase BbsF subunit: CDA09_07445, CDA09_21970.
3. Benzylsuccinyl-CoA => E-Phenylitaconyl-CoA. Benzylsuccinyl-CoA + 2 Electron-transferring flavoprotein <=> E-Phenylitaconyl-CoA + 2 Reduced electron-transferring flavoprotein (R05584, EC 1.3.8.3). Catalysed by (R)-benzylsuccinyl-CoA dehydrogenase: CDA09_07455, CDA09_21960.
4. E-Phenylitaconyl-CoA => (2S)-[(R)-Hydroxy(phenyl)methyl]succinyl-CoA. E-Phenylitaconyl-CoA + H2O <=> (2S)-[(R)-Hydroxy(phenyl)methyl]succinyl-CoA (R05599, EC 4.2.1.180). Catalysed by (E)-benzylidenesuccinyl-CoA hydratase: CDA09_07460, CDA09_21955.
5. (2S)-[(R)-Hydroxy(phenyl)methyl]succinyl-CoA => (S)-2-Benzoylsuccinyl-CoA. (2S)-[(R)-Hydroxy(phenyl)methyl]succinyl-CoA + NAD+ <=> (S)-2-Benzoylsuccinyl-CoA + NADH + H+ (R05575, EC 1.1.1.429). Catalysed by (2S)-[(R)-hydroxy(phenyl)methyl]-succinyl-CoA dehydrogenase BbsC subunit: CDA09_07430, CDA09_21985; (2S)-[(R)-hydroxy(phenyl)methyl]-succinyl-CoA dehydrogenase BbsD subunit: CDA09_07435, CDA09_21980.
6. (S)-2-Benzoylsuccinyl-CoA => Benzoyl-CoA. (S)-2-Benzoylsuccinyl-CoA + CoA <=> Benzoyl-CoA + Succinyl-CoA (R05587, EC 2.3.1.310). Catalysed by benzoylsuccinyl-CoA thiolase BbsA subunit: CDA09_07420, CDA09_21995; benzoylsuccinyl-CoA thiolase BbsB subunit: CDA09_07425, CDA09_21990.

[Further reactions]
  Toluene => Benzyl alcohol. Benzyl alcohol + 2 Oxidized ferredoxin + H2O <=> Toluene + Oxygen + 2 Reduced ferredoxin + 2 H+ (R02550, EC 1.14.13.-). Catalysed by toluene monooxygenase system protein A: CDA09_10195; toluene monooxygenase system protein B: CDA09_10200; toluene monooxygenase system ferredoxin subunit: CDA09_10205; toluene monooxygenase system protein D: CDA09_10210; toluene monooxygenase system protein E: CDA09_10215; toluene monooxygenase electron transfer component: CDA09_10220.
  Toluene => o-Cresol. Toluene + Oxygen + NADH + H+ <=> o-Cresol + NAD+ + H2O (R03560, EC 1.14.13.243). Catalysed by phenol/toluene 2-monooxygenase (NADH) P3/A3: CDA09_10265, CDA09_10420; phenol/toluene 2-monooxygenase (NADH) P1/A1: CDA09_10255, CDA09_10410; phenol/toluene 2-monooxygenase (NADH) P2/A2: CDA09_10260, CDA09_10415; phenol/toluene 2-monooxygenase (NADH) P4/A4: CDA09_10270, CDA09_10425; phenol/toluene 2-monooxygenase (NADH) P5/A5: CDA09_10275, CDA09_10430; phenol/toluene 2-monooxygenase (NADH) P0/A0: CDA09_10250, CDA09_10405.
  o-Cresol => 2,3-Dihydroxytoluene. o-Cresol + Oxygen + NADH + H+ <=> 2,3-Dihydroxytoluene + NAD+ + H2O (R03608, EC 1.14.13.243). Catalysed by phenol/toluene 2-monooxygenase (NADH) P3/A3: CDA09_10265, CDA09_10420; phenol/toluene 2-monooxygenase (NADH) P1/A1: CDA09_10255, CDA09_10410; phenol/toluene 2-monooxygenase (NADH) P2/A2: CDA09_10260, CDA09_10415; phenol/toluene 2-monooxygenase (NADH) P4/A4: CDA09_10270, CDA09_10425; phenol/toluene 2-monooxygenase (NADH) P5/A5: CDA09_10275, CDA09_10430; phenol/toluene 2-monooxygenase (NADH) P0/A0: CDA09_10250, CDA09_10405.
  Toluene => 3-Cresol. Toluene + Oxygen + NADPH + H+ <=> 3-Cresol + NADP+ + H2O (R03562, EC 1.14.13.-). Catalysed by toluene monooxygenase system protein A: CDA09_10195; toluene monooxygenase system protein B: CDA09_10200; toluene monooxygenase system ferredoxin subunit: CDA09_10205; toluene monooxygenase system protein D: CDA09_10210; toluene monooxygenase system protein E: CDA09_10215; toluene monooxygenase electron transfer component: CDA09_10220.
  Toluene => 4-Cresol. Toluene + NADH + H+ + Oxygen <=> 4-Cresol + NAD+ + H2O (R05666, EC 1.14.13.236). Catalysed by toluene monooxygenase system protein A: CDA09_10195; toluene monooxygenase system protein B: CDA09_10200; toluene monooxygenase system ferredoxin subunit: CDA09_10205; toluene monooxygenase system protein D: CDA09_10210; toluene monooxygenase system protein E: CDA09_10215; toluene monooxygenase electron transfer component: CDA09_10220.
  4-Cresol => 4-Hydroxybenzaldehyde. 4-Cresol + 4 Oxidized azurin + H2O <=> 4-Hydroxybenzaldehyde + 4 Reduced azurin + 4 H+ (R02675, EC 1.17.9.1). Catalysed by 4-cresol dehydrogenase (hydroxylating) flavoprotein subunit: CDA09_15575.
  2,4-Dimethylphenol => 4-Hydroxy-3-methylbenzaldehyde. 2,4-Dimethylphenol + 4 Oxidized azurin + H2O <=> 4-Hydroxy-3-methylbenzaldehyde + 4 Reduced azurin + 4 H+ (R11194, EC 1.17.9.1). Catalysed by 4-cresol dehydrogenase (hydroxylating) flavoprotein subunit: CDA09_15575.

[Compounds on the reference map, across all species]
Succinyl-CoA; 4-Hydroxybenzoate; Benzoate; 3,4-Dihydroxybenzoate; Benzaldehyde; Benzoyl-CoA; Benzyl alcohol; 3-Hydroxybenzoate; 4-Hydroxybenzaldehyde; Toluene; 3-Cresol; 4-Cresol; o-Cresol; 4-Sulfobenzoate; 2,3-Dihydroxytoluene; 3-Hydroxybenzaldehyde; 3-Hydroxybenzyl alcohol; 3-Methyl-cis,cis-hexadienedioate; 3-Methylmuconolactone; 4-Methylmuconolactone; Toluene-cis-dihydrodiol; Toluene-4-sulfonate; 4-Sulfobenzyl alcohol; 4-Sulfobenzaldehyde; 4-Methylcatechol; Benzylsuccinate; Benzylsuccinyl-CoA; E-Phenylitaconyl-CoA; (2S)-[(R)-Hydroxy(phenyl)methyl]succinyl-CoA; (S)-2-Benzoylsuccinyl-CoA; 2,4-Dimethylphenol; 2,4-Dichlorotoluene; 4,6-Dichloro-3-methyl-cis-1,2-dihydroxycyclohexa-3,5-diene; 4,6-Dichloro-3-methylcatechol; 3,5-Dichloro-2-methylmuconate; 2-Chloro-5-methyl-cis-dienelactone; 2-Chloro-5-methylmaleylacetate; 5-Methylmaleylacetate; 2-Methyl-3-oxoadipate; 3,5-Dichloro-2-methylmuconolactone; 3-Chloro-2-methyldienelactone; 3-Chloro-2-methylmaleylacetate; 4-Methyl-3-oxoadipate-enol-lactone; 4-Methyl-3-oxoadipate; 4-Hydroxy-3-methylbenzaldehyde; 4-Hydroxy-3-methylbenzoate; 4-Hydroxyisophthalate

[Modules complete in this genome]
  Toluene degradation, anaerobic, toluene => benzoyl-CoA (M00418)

[Related pathways]
  Benzoate degradation; Xylene degradation
